One subsystem of Model Exported from COBRA Toolbox (hongzhonglu/yeast_GEM_multi_omics_analysis), a genome-scale metabolic model of Saccharomyces cerevisiae S288C: 7 reactions and 3 genes.

1. catalase
   2 hydrogen peroxide => 2 H2O + oxygen  (cytoplasm)
   Genes: CTT1
   Note: KEGG ID curated (PR #220)

2. catalase
   2 hydrogen peroxide => 2 H2O + oxygen  (cytoplasm)
   Genes: CTA1

3. 2-phosphoglycolate phosphohydrolase
   H2O + 2-phosphoglycolate => phosphate + glycolate  (cytoplasm)

4. Glycolate:NAD+ oxidoreductase
   NAD + glycolate <=> glyoxylate + H+ + NADH  (cytoplasm)
   Genes: GOR1
   Note: added after new annotation (PR #142)

5. 3-oxalomalate glyoxylate-lyase (oxaloacetate-forming)
   3-oxalomalate(3-) <=> glyoxylate + oxaloacetate  (cytoplasm)

6. seed:rxn00681
   CoA + H+ + 2-hydroxyglutarate <=> glyoxylate + H2O + propionyl-CoA  (cytoplasm)
   Note: metabolites observed in metabolomics data (PR #156) | model.S(400,3932) curated (PR #222) | model.S(601,3932) curated (PR #222) | model.S(610,3932) curated (PR #222)

7. malate/beta-methylmalate synthase
   glyoxylate + H2O + propionyl-CoA => CoA + H+ + (2R,3S)-3-methylmalate  (cytoplasm)
   Note: metabolites observed in metabolomics data (PR #156)

Genes: CTT1, CTA1, GOR1

Subsystem: Glyoxylate and dicarboxylate metabolism